One subsystem of bin28.fa_assembly.RAST.mdl (vicru93/Community-scale-metabolic-modelling-in-AD), a genome-scale metabolic model of an organism or community that the file does not name: 5 reactions and 4 genes.
The model file names no subsystems; reactions are grouped by the subsystem or pathway that their identifiers have in BiGG, VMH, KEGG or MetaCyc, so a group may be only a fragment of its pathway.

- L-methylmalonyl-CoA ⇌ D-methylmalonyl-CoA in the cytosol. Methylmalonyl-CoA epimerase (EC 5.1.99.1), encoded by bin28.fa_assembly.RAST.CDS.740_mRNA and bin28.fa_assembly.RAST.CDS.740.
- Acetyl-CoA + Propionyl-CoA ⇌ CoA + 2-Methylacetoacetyl-CoA in the cytosol. acetyl-CoA:propanoyl-CoA 2-C-acetyltransferase (EC 2.3.1.16, 2.3.1.9), encoded by bin28.fa_assembly.RAST.CDS.441 and bin28.fa_assembly.RAST.CDS.569.
- 3MOP + L-Glutamate → 2-Oxoglutarate + L-Isoleucine in the cytosol. L-Isoleucine:2-oxoglutarate aminotransferase (EC 2.6.1.42), no gene assigned.
- L-Glutamate + 3-Methyl-2-oxobutanoate → 2-Oxoglutarate + L-Valine in the cytosol. L-Valine:2-oxoglutarate aminotransferase (EC 2.6.1.6, 2.6.1.42), no gene assigned.
- L-Glutamate + 4MOP → 2-Oxoglutarate + L-Leucine in the cytosol. L-Leucine:2-oxoglutarate aminotransferase (EC 2.6.1.6, 2.6.1.67, 2.6.1.42), no gene assigned.

Subsystem: Valine, leucine and isoleucine degradation